One subsystem of ecMycoModel_max (Blanka-Izso/GECKO), a genome-scale metabolic model of Mycobacterium tuberculosis H37Rv: 3 reactions and 1 gene.
The model file names no subsystems; reactions are grouped by the subsystem or pathway that their identifiers have in BiGG, VMH, KEGG or MetaCyc, so a group may be only a fragment of its pathway.

1. Glycerate kinase, EC 2.7.1.31
   ATP + (R)-Glycerate + 0.0300246 prot_Rv2205c -> 3-Phospho-D-glycerate + ADP + H+  (cytosol)
   Genes: Rv2205c
   Rhea 23518, 23519; KEGG R01514; MetaNetX MNXR100328

2. OXACOAL, EC 6.2.1.8
   ATP + CoA + Oxalate -> AMP + Oxalyl-CoA + Diphosphate  (cytosol)
   Rhea 18296, 18293; KEGG R01558; MetaNetX MNXR102232

3. OXACOAL (reversible), EC 6.2.1.8
   AMP + Oxalyl-CoA + Diphosphate -> ATP + CoA + Oxalate  (cytosol)
   Rhea 18296, 18293; KEGG R01558; MetaNetX MNXR102232

Subsystem: Glyoxylate Metabolism